Cardiolipin Biosynthesis CL(14:0/18:4(6Z,9Z,12Z,15Z)/20:3(11Z,14Z,17Z)/18:1(9Z)) (PW203092)

Organism: Homo sapiens
Category: Metabolic

Summary:
Cardiolipin (CL) is an important component of the inner mitochondrial membrane where it constitutes about 20% of the total lipid composition. It is essential for the optimal function of numerous enzymes that are involved in mitochondrial energy metabolism (Wikipedia). Cardiolipin biosynthesis occurs mainly in the mitochondria, but there also exists an alternative synthesis route for CDP-diacylglycerol that takes place in the endoplasmic reticulum. This second route may supplement this pathway. All membrane-localized enzymes are coloured dark green in the image. First, dihydroxyacetone phosphate (or glycerone phosphate) from glycolysis is used by the cytosolic enzyme glycerol-3-phosphate dehydrogenase [NAD(+)] to synthesize sn-glycerol 3-phosphate. Second, the mitochondrial outer membrane enzyme glycerol-3-phosphate acyltransferase esterifies an acyl-group to the sn-1 position of sn-glycerol 3-phosphate to form 1-acyl-sn-glycerol 3-phosphate (lysophosphatidic acid or LPA). Third, the enzyme 1-acyl-sn-glycerol-3-phosphate acyltransferase converts LPA into phosphatidic acid (PA or 1,2-diacyl-sn-glycerol 3-phosphate) by esterifying an acyl-group to the sn-2 position of the glycerol backbone. PA is then transferred to the inner mitochondrial membrane to continue cardiolipin synthesis. Fourth, magnesium-dependent phosphatidate cytidylyltransferase catalyzes the conversion of PA into CDP-diacylglycerol. Fifth, CDP-diacylglycerol--glycerol-3-phosphate 3-phosphatidyltransferase synthesizes phosphatidylglycerophosphate (PGP). Sixth, phosphatidylglycerophosphatase and protein-tyrosine phosphatase dephosphorylates PGP to form phosphatidylglycerol (PG). Last, cardiolipin synthase catalyzes the synthesis of cardiolipin by transferring a phosphatidyl group from a second CDP-diacylglycerol to PG. It requires a divalent metal cation cofactor.

Reactions among these elements:
1. Dihydroxyacetone phosphate + NADH => Glycerol 3-phosphate + NAD; enzyme: Glycerol-3-phosphate dehydrogenase [NAD(+)], cytoplasmic (GPD1)
2. Tetradecanoyl-CoA  + Glycerol 3-phosphate => Coenzyme A + LysoPA(14:0/0:0); enzyme: Glycerol-3-phosphate acyltransferase (GPAM), glycerol-3-phosphate acyltransferase
3. LysoPA(14:0/0:0) + Stearidonoyl-CoA => Coenzyme A + PA(14:0/18:4(6Z,9Z,12Z,15Z)); enzyme: 1-Acyl-sn-glycerol-3-phosphate acyltransferase epsilon

Proteins:
Glycerol-3-phosphate dehydrogenase [NAD(+)], cytoplasmic (GPD1, P21695); 1-Acyl-sn-glycerol-3-phosphate acyltransferase epsilon (AGPAT5, Q9NUQ2); Phosphatidate cytidylyltransferase 2 (CDS2, O95674); CDP-diacylglycerol--glycerol-3-phosphate 3-phosphatidyltransferase, mitochondrial (PGS1, Q32NB8); Phosphatidylglycerophosphatase and protein-tyrosine phosphatase 1 (PTPMT1, Q8WUK0); Cardiolipin synthase (CRLS1, Q9UJA2); Glycerol-3-phosphate acyltransferase

Genes in the diagram:
GPAM

Metabolites:
Coenzyme A; Cytidine monophosphate; Cytidine triphosphate; Dihydroxyacetone phosphate; Glycerol 3-phosphate; Hydrogen Ion; LysoPA(14:0/0:0); NAD; NADH; PA(14:0/18:4(6Z,9Z,12Z,15Z)); PG(16:0/16:0); Phosphate; Pyrophosphate; Stearidonoyl-CoA; Tetradecanoyl-CoA ; Water

References:
PMID 16678169, PMID 21173190, PMID 22409430, PMID 18238778